Purine metabolism in Gardnerella vaginalis
Subsystem of 2702.147 (emmamglass/bacterialvaginosis_interactions), a genome-scale metabolic model of Gardnerella vaginalis. It holds 61 reactions and 52 genes.
The model file names no subsystems; reactions are grouped by the subsystem or pathway that their identifiers have in BiGG, VMH, KEGG or MetaCyc, so a group may be only a fragment of its pathway.
Identifiers like aba:Acid345_2395 are KEGG genes, often of other species, which seem to stand in for this genome's matching genes.

1. Adenylate Cyclase, Nucleus (rxn35429_c), EC 4.6.1.1
   ATP => cAMP + PPi + H+  (cytosol)
   Genes: aba:Acid345_2395 or same:SAMCFNEI73_pA0217 or ter:Tery_3412 or rhl:LPU83_pLPU83d0820

2. Guanylate Cyclase, Nucleus (rxn35443_c), EC 4.6.1.1, 4.6.1.2
   GTP => cGMP + PPi + H+  (cytosol)
   Genes: aba:Acid345_2395 or same:SAMCFNEI73_pA0217 or ter:Tery_3412 or rhl:LPU83_pLPU83d0820

3. 2'-Deoxyguanosine 5'-diphosphate:oxidized-thioredoxin (rxn30429_c), EC 1.17.4.1
   GDP + trdrd <=> dGDP + H2O + trdox  (cytosol)
   Genes: mev:Metev_0772 or gvg:HMPREF0421_21332 or gvg:HMPREF0421_21333

4. dATP:pyruvate O2-phosphotransferase (rxn35430_c), EC 2.7.1.40
   Phosphoenolpyruvate + H+ + dGDP <=> dGTP + Pyruvate  (cytosol)
   Genes: gva:HMPREF0424_0607

5. GTP:pyruvate 2-O-phosphotransferase (rxn35442_c), EC 2.7.1.40
   GDP + Phosphoenolpyruvate + H+ <=> Pyruvate + GTP  (cytosol)
   Genes: gva:HMPREF0424_0607

6. dATP:pyruvate 2-O-phosphotransferase (rxn35439_c), EC 2.7.1.40
   Phosphoenolpyruvate + H+ + dADP <=> dATP + Pyruvate  (cytosol)
   Genes: gva:HMPREF0424_0607

7. 2'-Deoxyguanosine 5'-triphosphate diphosphohydrolase (rxn32974_c), EC 3.6.1.-, 3.6.1.19
   H2O + dGTP => dGMP + PPi + 2 H+  (cytosol)
   Genes: gva:HMPREF0424_0340 or cst:CLOST_0588

8. Dgmp Phosphotransferase (rxn32939_c), EC 2.7.4.12, 2.7.4.8
   ATP + H+ + dGMP <=> ADP + dGDP  (cytosol)
   Genes: gva:HMPREF0424_0915

9. 2'-Deoxyguanosine 5'-monophosphate phosphohydrolase (rxn32378_c), EC 3.1.3.5
   H2O + dGMP => Phosphate + Deoxyguanosine  (cytosol)
   Genes: bana:BARAN1_0251

10. dGTP triphosphohydrolase (rxn01352_c), EC 3.1.5.1
   H2O + dGTP <=> Deoxyguanosine + Triphosphate + H+  (cytosol)
   Genes: gva:HMPREF0424_1051

11. 2'-Deoxyadenosine 5'-diphosphate:oxidized-thioredoxin (rxn30428_c), EC 1.17.4.1
   ADP + trdrd <=> dADP + H2O + trdox  (cytosol)
   Genes: mev:Metev_0772 or gvg:HMPREF0421_21332 or gvg:HMPREF0421_21333

12. Atp:Damp Phosphotransferase (rxn32473_c), EC 2.7.4.11, 2.7.4.3
   dAMP + ATP + H+ <=> ADP + dADP  (cytosol)
   Genes: gva:HMPREF0424_0272

13. Sulfate Adenylyltransferase (rxn33490_c), EC 2.7.7.4
   APS + PPi => Sulfate + ATP  (cytosol)
   Genes: gak:X907_0578 or abq:ABAZ39_06030 or pmob:HG718_01310 or rpe:RPE_1761 or rpd:RPD_1153

14. Adenylylsulfate Kinase (rxn27688_c), EC 2.7.1.25
   ATP + APS <=> 3-phosphoadenylylsulfate + ADP + H+  (cytosol)
   Genes: gak:X907_0578 or abq:ABAZ39_06030 or pmob:HG718_01310 or rpe:RPE_1761 or rpd:RPD_1153

15. P1,P4-Bis(5'-nucleosyl)-tetraphosphate nucleotidohydrolase (rxn02020_c), EC 3.6.1.17
   XppppX + H2O => XTP + H+ + XMP  (cytosol)
   Genes: pas:Pars_2202 or tth:TT_C1859

16. IMP dehydrogenase (rxn27944_c), EC 1.1.1.205
   IMP + H2O + NAD <=> XMP + NADH + H+  (cytosol)
   Genes: gva:HMPREF0424_1082 or gva:HMPREF0424_0814

17. Gmp Synthetase (rxn27919_c), EC 6.3.4.1, 6.3.5.2
   ATP + NH3 + XMP => PPi + AMP + 3 H+ + GMP  (cytosol)
   Genes: gva:HMPREF0424_0626

18. Guanylate Kinase (rxn32176_c), EC 2.7.4.8
   ATP + H+ + GMP <=> ADP + GDP  (cytosol)
   Genes: gva:HMPREF0424_0915

19. 5'-AMP nucleotidase (rxn30908_c), EC 3.1.3.5
   H2O + GMP <=> Phosphate + Guanosine  (cytosol)
   Genes: bana:BARAN1_0251

20. Guanosine ribohydrolase (rxn15229_c), EC 3.2.2.1
   Guanosine + H2O <=> Guanine + beta-D-Ribofuranose  (cytosol)
   Genes: gva:HMPREF0424_0577 or gvg:HMPREF0421_21146

21. Diphosphate 5-Phospho-Alpha-D-Ribosyltransferase (rxn32386_c), EC 2.4.2.22, 2.4.2.7, 2.4.2.8
   Guanine + PRPP => GMP + PPi + H+  (cytosol)
   Genes: gva:HMPREF0424_0364 or gva:HMPREF0424_1133 or syf:Synpcc7942_2454 or gva:HMPREF0424_0834

22. Guanine Deaminase (rxn33256_c), EC 3.5.4.3
   H2O + H+ + Guanine => NH3 + XAN  (cytosol)
   Genes: rru:Rru_A0650

23. Xmp:Pyrophosphate Phosphoribosyltransferase (rxn33365_c), EC 2.4.2.22, 2.4.2.8
   PRPP + XAN => PPi + H+ + XMP  (cytosol)
   Genes: gva:HMPREF0424_0364 or gva:HMPREF0424_1133

24. GMP synthase (rxn38134_c), EC 6.3.5.2
   H2O + ATP + L-Glutamine + XMP => PPi + AMP + L-Glutamate + 3 H+ + GMP  (cytosol)
   Genes: gva:HMPREF0424_0626

25. Xanthosine 5'-Phosphate Phosphohydrolase (rxn33762_c), EC 3.1.3.5
   H2O + XMP => Phosphate + Xanthosine  (cytosol)
   Genes: bana:BARAN1_0251

26. RXN0-363 (rxn32246_c), EC 3.2.2.1, 3.2.2.8
   Xanthosine + H2O <=> D-Ribose + XAN  (cytosol)
   Genes: gva:HMPREF0424_0577 or gvg:HMPREF0421_21146

27. Inosinase (rxn37600_c), EC 3.2.2.1, 3.2.2.2
   Inosine + H2O <=> HYXN + beta-D-Ribofuranose  (cytosol)
   Genes: gva:HMPREF0424_0577 or gvg:HMPREF0421_21146

28. Hypoxanthine Phosphoribosyltransferase (rxn32969_c), EC 2.4.2.8
   HYXN + PRPP => PPi + H+ + IMP  (cytosol)
   Genes: gva:HMPREF0424_1133

29. ADENYLOSUCCINATE-SYNTHASE-RXN (rxn27686_c), EC 6.3.4.4
   GTP + L-Aspartate + IMP => Adenylosuccinate + Phosphate + GDP + 2 H+  (cytosol)
   Genes: gva:HMPREF0424_0115

30. 6-N-(1,2-dicarboxyethyl)AMP AMP-lyase (rxn27708_c), EC 4.3.2.2
   Adenylosuccinate <=> AMP + Fumarate  (cytosol)
   Genes: gva:HMPREF0424_0707

31. 6-N-(1,2-Dicarboxyethyl)Amp Amp-Lyase (rxn35698_c), EC 4.3.2.2
   SAICAR <=> Fumarate + AICAR  (cytosol)
   Genes: gva:HMPREF0424_0707

32. 10-Formyltetrahydrofolate:5'-phosphoribosyl-5-amino-4- (rxn27692_c), EC 2.1.2.3
   10-Formyltetrahydrofolate + AICAR <=> FAICAR + Tetrahydrofolate  (cytosol)
   Genes: gva:HMPREF0424_0832

33. Phosphoribosylglycinamide Formyltransferase (rxn32750_c), EC 2.1.2.2
   10-Formyltetrahydrofolate + GAR <=> H+ + Tetrahydrofolate + N-Formyl-GAR  (cytosol)
   Genes: gva:HMPREF0424_1029

34. Phosphoribosylformylglycinamidine Synthase (rxn32174_c), EC 6.3.5.3
   H2O + ATP + L-Glutamine + N-Formyl-GAR => ADP + Phosphate + L-Glutamate + H+ + 5'-Phosphoribosylformylglycinamidine  (cytosol)
   Genes: gva:HMPREF0424_1031

35. Phosphoribosylformylglycinamidine Cyclo-Ligase (rxn32851_c), EC 6.3.3.1
   5'-Phosphoribosylformylglycinamidine + ATP <=> AIR + ADP + Phosphate + H+  (cytosol)
   Genes: gva:HMPREF0424_1033 or ruk:A4V00_16220

36. 5-Amino-1-(5-Phospho-D-Ribosyl)Imidazole:Carbon-Dioxide Ligase (Adp-Forming) (rxn05114_c), EC 6.3.4.18
   ATP + H2CO3 + AIR => 5-phosphoribosyl-5-carboxyaminoimidazole + ADP + Phosphate + 2 H+  (cytosol)
   Genes: gva:HMPREF0424_1039

37. IMP 1,2-hydrolase (decyclizing) (rxn30710_c), EC 2.1.2.3, 3.5.4.10
   FAICAR => H2O + IMP  (cytosol)
   Genes: gva:HMPREF0424_0832

38. 5'-AMP nucleotidase (rxn30907_c), EC 3.1.3.5, 3.1.3.99
   H2O + IMP <=> Phosphate + Inosine  (cytosol)
   Genes: bana:BARAN1_0251

39. N-Ribosyladenine Ribohydrolase (rxn37586_c), EC 3.2.2.1, 3.2.2.7
   Adenosine + H2O <=> Adenine + beta-D-Ribofuranose  (cytosol)
   Genes: gva:HMPREF0424_0577 or gvg:HMPREF0421_21146

40. ADENPRIBOSYLTRAN-RXN (rxn38024_c), EC 2.4.2.7, 2.4.2.8
   Adenine + PRPP => PPi + AMP + H+  (cytosol)
   Genes: gva:HMPREF0424_1133 or syf:Synpcc7942_2454 or gva:HMPREF0424_0834

41. Amp Phosphoribohydrolase (rxn15018_c), EC 3.2.2.4
   H2O + AMP <=> alpha-D-Ribose 5-phosphate + Adenine  (cytosol)
   Genes: prag:EKN56_03970

42. XTP pyrophosphohydrolase (rxn01962_c), EC 3.6.1.-, 3.6.1.19, 3.6.1.66
   XTP + H2O => PPi + 2 H+ + XMP  (cytosol)
   Genes: gva:HMPREF0424_0340 or cst:CLOST_0588

43. Bis(5'-Nucleosyl)-Tetraphosphatase (Asymmetrical) (rxn32324_c), EC 3.6.1.17
   GppppG + H2O => GTP + H+ + GMP  (cytosol)
   Genes: pas:Pars_2202 or tth:TT_C1859

44. Adenylokinase (rxn27685_c), EC 2.7.4.3
   ATP + AMP + H+ <=> 2 ADP  (cytosol)
   Genes: gva:HMPREF0424_0272

45. 3.6.4.9-RXN (rxn38233_c), EC 3.6.1.15, 3.6.1.3, 3.6.1.5
   H2O + ATP => ADP + Phosphate + H+  (cytosol)
   Genes: oho:Oweho_0489 or cki:Calkr_2296 or saf:SULAZ_1426 or opr:Ocepr_0567

46. Phosphoribosylaminoimidazole-Succinocarboxamide Synthetase (rxn37546_c), EC 6.3.2.6
   5'-Phosphoribosyl-4-carboxy-5-aminoimidazole + ATP + L-Aspartate => SAICAR + ADP + Phosphate + 2 H+  (cytosol)
   Genes: gva:HMPREF0424_1030

47. 2'-Deoxyinosine-5'-triphosphate pyrophosphohydrolase (rxn02518_c), EC 3.6.1.-, 3.6.1.19
   dITP + H2O => dIMP + PPi + 2 H+  (cytosol)
   Genes: gva:HMPREF0424_0340 or cst:CLOST_0588

48. GTP diphosphohydrolase (diphosphate-forming) (rxn33568_c), EC 3.6.1.19, 3.6.1.8
   H2O + GTP => PPi + 2 H+ + GMP  (cytosol)
   Genes: gva:HMPREF0424_0340 or cst:CLOST_0588

49. Inosine 5'-triphosphate pyrophosphohydrolase (rxn32148_c), EC 3.6.1.-, 3.6.1.19, 3.6.1.8
   ITP + H2O => PPi + 2 H+ + IMP  (cytosol)
   Genes: gva:HMPREF0424_0340 or cst:CLOST_0588

50. 1-(5'-Phosphoribosyl)-5-Amino-4-Imidazolecarboxamide:Pyrophosphate Phosphoribosyltransferase (rxn03039_c), EC 2.4.2.7
   5-Amino-4-imidazolecarboxyamide + PRPP => AICAR + PPi + H+  (cytosol)
   Genes: syf:Synpcc7942_2454 or gva:HMPREF0424_0834

51. 5-carboxyamino-1-(5-phospho-D-ribosyl)imidazole carboxymutase (rxn05115_c), EC 5.4.99.18
   5'-Phosphoribosyl-4-carboxy-5-aminoimidazole => 5-phosphoribosyl-5-carboxyaminoimidazole + H+  (cytosol)
   Genes: gva:HMPREF0424_1038

52. APS:ATP adenylyltransferase (rxn35431_c), EC 2.7.7.53
   ATP + APS => Sulfate + H+ + AppppA  (cytosol)
   Genes: mmal:CKJ54_13250

53. P1,P4-Bis(5'-Adenosyl)-Tetraphosphate Adenylohydrolase (rxn00133_c), EC 3.6.1.17, 3.6.1.61
   AppppA + H2O <=> ATP + AMP + H+  (cytosol)
   Genes: pas:Pars_2202 or tth:TT_C1859

54. ADP:ATP adenylyltransferase (rxn35428_c), EC 2.7.7.53
   ATP + ADP => Phosphate + H+ + AppppA  (cytosol)
   Genes: mmal:CKJ54_13250

55. 5'-Nucleotidase (rxn31973_c), EC 3.1.3.5
   H2O + AMP => Phosphate + Adenosine  (cytosol)
   Genes: bana:BARAN1_0251

56. 2'-Deoxyadenosine 5'-monophosphate phosphohydrolase (rxn33474_c), EC 3.1.3.5
   H2O + dAMP => Deoxyadenosine + Phosphate  (cytosol)
   Genes: bana:BARAN1_0251

57. Glutamine Ribosylpyrophosphate 5-Phosphate Amidotransferase (rxn28100_c), EC 2.4.2.14
   H2O + L-Glutamine + PRPP => PPi + L-Glutamate + H+ + 5-Phosphoribosylamine  (cytosol)
   Genes: gva:HMPREF0424_1032

58. Phosphoribosylglycinamide Synthetase (rxn27916_c), EC 6.3.4.13
   5-Phosphoribosylamine + ATP + Glycine => ADP + Phosphate + H+ + GAR  (cytosol)
   Genes: gva:HMPREF0424_1034

59. Gtp Diphosphokinase (rxn33193_c), EC 2.7.6.5
   ATP + GTP <=> AMP + 2 H+ + Guanosine 5'-triphosphate,3'-diphosphate  (cytosol)
   Genes: gva:HMPREF0424_0704 or gva:HMPREF0424_1091

60. Guanosine-5'-Triphosphate,3'-Diphosphate Pyrophosphatase (rxn33412_c), EC 3.6.1.11, 3.6.1.40
   Guanosine 5'-triphosphate,3'-diphosphate + H2O => Guanosine 3',5'-bis(diphosphate) + Phosphate + H+  (cytosol)
   Genes: gva:HMPREF0424_0667

61. Guanosine-3',5'-bis(diphosphate) 3'-pyrophosphohydrolase (rxn33062_c), EC 3.1.7.2
   H2O + Guanosine 3',5'-bis(diphosphate) => PPi + GDP  (cytosol)
   Genes: gva:HMPREF0424_0704